AGORA2 Streptococcus pneumoniae MLV 016: Tyrosine metabolism
Organism: Streptococcus pneumoniae MLV 016
3 reactions and 4 genes.

reaction | equation | compartment | EC | gene rule | PMID
prephenate dehydrogenase | Nicotinamide adenine dinucleotide + Prephenate → 3-(4-hydroxyphenyl)pyruvate + Carbon dioxide + Nicotinamide adenine dinucleotide - reduced | cytosol | 1.3.1.12 | 453366.3.883_15.peg | -
Tyrosine Transaminase | 2-Oxoglutarate + L-tyrosine ⇌ 3-(4-hydroxyphenyl)pyruvate + L-glutamate | cytosol | 2.6.1.1, 2.6.1.5, 2.6.1.57, 2.6.1.9 | 453366.3.1933_18.peg or 453366.3.355_21.peg | -
PrephenateNADP+ oxidoreductase(decarboxylating) | Nicotinamide adenine dinucleotide phosphate + Prephenate → 3-(4-hydroxyphenyl)pyruvate + Carbon dioxide + Nicotinamide adenine dinucleotide phosphate - reduced | cytosol | 1.3.1.13 | SPMLV016_RS08840 | -